Galactose metabolism in Salmonella enterica subsp enterica serovar Enteritidis str CDC 2010K 1811
Subsystem of AGORA2 Salmonella enterica subsp enterica serovar Enteritidis str CDC 2010K 1811, a genome-scale metabolic model of Salmonella enterica subsp enterica serovar Enteritidis str CDC 2010K 1811, version 2.01. It holds 9 reactions and 10 genes.

- D-Galactonate => 2-Dehydro-3-deoxy-D-galactonate + H2O in the cytosol. galactonate dehydratase (EC 4.2.1.6), encoded by SEEE1811_RS24510.
- 2-Dehydro-3-deoxy-D-galactonate + ATP => 2-Dehydro-3-deoxy-D-galactonate 6-phosphate + ADP + H+ in the cytosol. 2-dehydro-3-deoxygalactonokinase (EC 2.7.1.58), encoded by SEEE1811_RS24500.
- 2-Dehydro-3-deoxy-D-galactonate 6-phosphate <=> Glyceraldehyde 3-phosphate + Pyruvate in the cytosol. 2-dehydro-3-deoxy-6-phosphogalactonate aldolase (EC 4.1.2.21), encoded by SEEE1811_RS24505.
- ATP + D-Galactose => ADP + D-galactopyranose 1-phosphate + H+ in the cytosol. Galactokinase (EC 2.7.1.6), encoded by SEEE1811_RS42585.
- D-galactopyranose 1-phosphate + H+ + UTP <=> Diphosphate + UDP-D-galactose(2-) in the cytosol. Galactose-1-Phosphate Uridylyltransferase (EC 2.7.7.10, 2.7.7.64), encoded by SEEE1811_RS42580.
- UDPglucose <=> UDP-D-galactose(2-) in the cytosol. UDPglucose 4-Epimerase (EC 5.1.3.2), encoded by SEEE1811_RS42575 or SEEE1811_RS39755.
- D-galactopyranose 1-phosphate + UDPglucose <=> D-Glucose 1-phosphate + UDP-D-galactose(2-) in the cytosol. UDPglucose-Hexose-1-Phosphate Uridylyltransferase (EC 2.7.7.12), no gene assigned.
- D-Glucose 1-phosphate + H+ + UTP <=> Diphosphate + UDPglucose in the cytosol. UTP-Glucose-1-Phosphate Uridylyltransferase (EC 2.7.7.9), encoded by SEEE1811_RS43775 or SEEE1811_RS39800.
- Galactitol 1-phosphate + NAD+ <=> H+ + NADH + D-Tagatose 6-phosphate in the cytosol. Galactitol-1-phosphate dehydrogenase (EC 1.1.1.251), encoded by SEEE1811_RS40915.

Genes: SEEE1811_RS24500, SEEE1811_RS24505, SEEE1811_RS24510, SEEE1811_RS42585, SEEE1811_RS42580, SEEE1811_RS43775, SEEE1811_RS39800, SEEE1811_RS40915, SEEE1811_RS42575, SEEE1811_RS39755